One subsystem of Lactobacillus salivarius strain CICC 23174 (Tjmoutinho/Lactobacillus), a genome-scale metabolic model of Ligilactobacillus salivarius: 3 reactions and 5 genes.
The model file names no subsystems; reactions are grouped by the subsystem or pathway that their identifiers have in BiGG, VMH, KEGG or MetaCyc, so a group may be only a fragment of its pathway.

reaction | equation | compartment | EC | gene rule | PMID
ATP:D-fructose-6-phosphate 1-phosphotransferase | ATP + D-fructose-6-phosphate <-> ADP + H+ + D-fructose-1,6-bisphosphate | cytosol | 2.7.1.11 | 1624__SBML_DOT'SBML_DOT__peg_._1240 or (1624__SBML_DOT'SBML_DOT__peg_._1595 or 1624__SBML_DOT'SBML_DOT__peg_._516) | -
D-Fructose-1,6-bisphosphate 1-phosphohydrolase | H2O + D-fructose-1,6-bisphosphate -> Phosphate + D-fructose-6-phosphate | cytosol | 3.1.3.11 | 1624__SBML_DOT'SBML_DOT__peg_._1684 | -
D-fructose-1,6-bisphosphate D-glyceraldehyde-3-phosphate-lyase (glycerone-phosphate-forming) | D-fructose-1,6-bisphosphate <-> Glycerone-phosphate + Glyceraldehyde3-phosphate | cytosol | 4.1.2.13 | 1624__SBML_DOT'SBML_DOT__peg_._98 | -

Genes: 1624__SBML_DOT'SBML_DOT__peg_._1240, 1624__SBML_DOT'SBML_DOT__peg_._1595, 1624__SBML_DOT'SBML_DOT__peg_._516, 1624__SBML_DOT'SBML_DOT__peg_._1684, 1624__SBML_DOT'SBML_DOT__peg_._98

Subsystem: Methane metabolism